Methionine and cysteine metabolism in Homo sapiens
Subsystem of recon3d_qflux (kemplab/FBA-pipeline), a genome-scale metabolic model of Homo sapiens. It holds 55 reactions and 41 genes.

1. 2-Aminoacrylate Sulfotransferase (2AMACSULT)
   2-Aminoacrylic Acid + NADPH + 3'-Phosphoadenylyl Sulfate → NADP+ + L-Cysteic Acid + Adenosine 3,5-Bismonophosphate  (cytosol)
   Genes: SULT1A3
   Note: -this is a lumped rxn w/ an inferred reduction rxn that occurs in conjunction w/ sulfotransferase step; this reduction step has to occur in order for the transformation (2amac-->Lcyst) to be valid -used NADPH as electron donor since it is a common cofactor involved in biosynthetic steps utilizing oxygen (see Neema for further explanations)  MM

2. L-Cysteate:2-Oxoglutarate Aminotransferase (LCYSTAT), EC 2.6.1.1
   L-Cysteic Acid + 2-Oxoglutarate ⇌ L-Glutamate + 3-Sulfonatopyruvate  (cytosol)
   Genes: GOT1
   Evidence: PMID 3346220
   KEGG R02433
   Note: described in PMID: 3346220 and KEGG  MM

3. L-Sulfolactate Dehydrogenase (NAD+) (SLDx), EC 1.1.1.272
   NAD+ + (S)-3-Sulfonatolactate ⇌ H+ + NADH + 3-Sulfonatopyruvate  (cytosol)
   Genes: (MDH1B) or (MDH1)
   KEGG R05693
   Note: AMF EC: 1.1.1.272

4. Cysteine Transaminase (CYSTA), EC 2.6.1.3
   2-Oxoglutarate + L-Cysteine ⇌ L-Glutamate + 3-Mercaptopyruvate  (cytosol)
   Genes: GOT1
   KEGG R00896

5. 2-Keto-4-Methylthiobutyrate Transamination, Reversible (UNK3r)
   L-Glutamate + 2-Keto-4-Methylthiobutyrate ⇌ 2-Oxoglutarate + L-Methionine  (cytosol)

6. 3-Sulfino-Alanine Transaminase (Irreversible) (3SALATAi), EC 2.6.1.1
   H+ + 2-Oxoglutarate + 3-Sulfino-L-Alanine → L-Glutamate + 3-Sulfinopyruvate  (cytosol)
   Genes: GOT1
   Note: MM. activity measured in rat, 3-sulfinoalanine is substrate found in human brain

7. 3-Sulfinopyruvate Hydrolase (Spotaneous Reaction) (3SPYRSP), EC 2.6.1.1
   H2O + 3-Sulfinopyruvate → H+ + Pyruvate + Sulfite  (cytosol)

8. L-Cysteine L-Homocysteine-Lyase (Deaminating) (r0193), EC 4.4.1.1
   H2O + L-Cysteine ⇌ Ammonium + H+ + Pyruvate + Hydrosulfide  (cytosol)
   Genes: CTH

9. L-Serine Hydro-Lyase (Adding Homocysteine) (r0210), EC 4.2.1.22
   H+ + L-Serine + Hydrosulfide → H2O + L-Cysteine  (cytosol)
   Genes: (LOC102724560) or (CBS)

10. Glutathione:Cystine Oxidoreductase (CYSGLTH), EC 1.8.4.4
   L-Cystine + 2 Reduced Glutathione ⇌ 2 L-Cysteine + Glutathione Disulfide (Oxidized Glutathione)  (cytosol)
   KEGG R01113
   Note: reaction according to KEGG  MM

11. 3-Mercaptolactate:Cysteine Reductase (MCLACCYSR)
   NAD+ + L-Cysteine + 3-Mercaptolactate → H+ + NADH + 3-Mercaptolactate-Cysteine Disulfide  (cytosol)

12. NADPH:Coa-Glutathione Oxidoreductase (r0027), EC 1.8.1.9
   NADP+ + 2 L-Cysteine ⇌ H+ + NADPH + L-Cystine  (cytosol)
   Genes: (TXNRD2) or (TXNRD1)

13. L-Cystine Lysteine-Lyase (Deaminating) (CYSLYSL), EC 4.4.1.1
   H2O + L-Cystine → Ammonium + Pyruvate + 3-Disulfanyl-L-Alanine  (cytosol)
   Note: according to reaction in KEGG  MM

14. Methionine Transaminase (METTRANSc), EC 3.1.1.3
   Pyruvate + L-Methionine ⇌ L-Alanine + 4-Methyl-Thio-Oxo-Butyrate  (cytosol)
   Note: In the alternative transamination (TA) pathway, methionine is transaminated to 4-methyl-thio-2-oxobutyrate, follwed by the rate limting oxidative decarboxylation to 3-methyl-thiopropionate by the branched chain 2-ketoacid-decarboxylase. In normal humans TA pathway exists but is of minor quantitative importance. In the present study we show that a rat skeletal-muscle preparation convert methionine carbon into TCA cycle intermediates, lactate, glutamate, alanine and CO2. The use of pyruvate as the co-substrate increased the recovery of both labels in CO2 and stimulated transamination. alpha-keto

15. Methionine Decarboxylase (METDECARc), EC 3.1.1.3
   H+ + 4-Methyl-Thio-Oxo-Butyrate → CO2 + 3-Methyl-Thio-Propionate  (cytosol)
   Note: The metabolism of 3-methylthiopropionate appears to be almost exclusively an hepatic process, on the basis of studies with homogenates of rat tissues. Transamination pathway of methionine may contribute significantly to methionine catabolism, especially when the capabilities of trans-sulfuration have been or impaired. 48% of the methionine transamination occurs in skeletal muscle and 40% in liver. One proton added to substrate side for mass and charge balance.

16. L-Cysteine:NAD+ Oxidoreductase; (HMR_3996), EC 1.8.1.6
   H+ + NADH + L-Cystine ⇌ NAD+ + 2 L-Cysteine  (cytosol)
   KEGG R00892

17. Formation of Sulfocysteine (SFCYSc)
   H+ + Sulfite + L-Cysteine ⇌ S-Sulfo-L-Cysteine  (cytosol)
   Note: non-enzymatic reaction. Sulfocysteine is excreted in the urine.One proton added for elemental balancing.

18. Formation of Homocystine (LHCYSTIN)
   2 Reduced Glutathione + L-Homocystine ⇌ 2 L-Homocysteine + Glutathione Disulfide (Oxidized Glutathione)  (cytosol)
   Note: The homocystinurias occur as a result of genetically determined defects in the metabolism of homocysteine (15). The most common etiology, cystathionine-P-synthase deficiency, results in a decrease in the rate of conversion of homocysteine to cystathionine and is generally accompanied by hyper&ethionine&ia. Deficiencies in the remethylation of homocysteine to methionine cause homocystinemia accompanied by hypomethioninemia but are much less common. In all these disorders, accumulated homocysteine is oxidized to homocystine, which is found in excessive amounts in blood and urine.

19. Methionine Synthase (METS), EC 2.1.1.13
   5-Methyltetrahydrofolate + L-Homocysteine → H+ + L-Methionine + 5,6,7,8-Tetrahydrofolate  (cytosol)
   Genes: MTR
   KEGG R00946

20. Methionine Adenosyltransferase (METAT), EC 1.1.1.40
   H2O + ATP + L-Methionine → Orthophosphate + S-Adenosyl-L-Methionine + Diphosphate  (cytosol)
   Genes: (MAT1A) or (MAT2B) and (MAT2A)
   KEGG R00177

21. Histamine N-Methyltransferase (HMR_3915), EC 2.1.1.8
   S-Adenosyl-L-Methionine + 5,6,7,8-Tetrahydrofolate → S-Adenosyl-L-Homocysteine + 5-Methyltetrahydrofolate  (cytosol)
   Genes: HNMT

22. Adenosylhomocysteinase (AHC), EC 3.3.1.1
   H2O + S-Adenosyl-L-Homocysteine ⇌ Adenosine + L-Homocysteine  (cytosol)
   Genes: (AHCYL1) or (AHCY)

23. Arylesterase (RE1933C), EC 3.1.1.2
   H2O + Homocysteine Thiolactone ⇌ H+ + L-Homocysteine  (cytosol)

24. Cystathionine Beta-Synthase (CYSTS), EC 4.2.1.22
   L-Serine + L-Homocysteine → H2O + L-Cystathionine  (cytosol)
   Genes: CBS
   KEGG R01290

25. Cystathionine G-Lyase (CYSTGL), EC 4.4.1.1
   H2O + L-Cystathionine → Ammonium + 2-Oxobutanoate + L-Cysteine  (cytosol)
   Genes: CTH
   KEGG R01001

26. S-Adenosyl-L-Methionine:Sarcosine N-Methyltransferase (HMR_4701), EC 1.5.8.4
   H+ + S-Adenosyl-L-Homocysteine + N,N-Dimethylglycine → S-Adenosyl-L-Methionine + Sarcosine  (cytosol)
   Genes: (SARDH) or (DMGDH)
   KEGG R07243

27. S-Adenosyl-L-Methionine:DNA (Cytosine-5-)-Methyltransferase (HMR_4072), EC 2.1.1.37
   S-Adenosyl-L-Methionine + DNA → H+ + S-Adenosyl-L-Homocysteine + DNA 5-Methylcytosine  (cytosol)
   Genes: (DNMT1) or (TRDMT1) or (DNMT3A) or (DNMT3B) or (DNMT3L)
   KEGG R00380

28. N-Acyl-Aliphatic-L-Amino Acid Amidohydrolase (RE2640C), EC 3.5.1.14
   H2O + N-Acetylmethionine ⇌ Acetate + L-Methionine  (cytosol)
   Genes: ACY1

29. L-Amino-Acid Oxidase (HMR_5390), EC 1.4.3.2
   H2O + Oxygen + L-Methionine → Hydrogen Peroxide + Ammonium + 2-Keto-4-Methylthiobutyrate  (cytosol)
   Genes: IL4I1
   KEGG R00648

30. Sulfite Oxidase (SULFOX), EC 2.3.1.21
   H2O [cytosol] + Sulfite [cytosol] + 2 Ferricytochrome C [mitochondrion] → 2 H+ [cytosol] + 2 Ferrocytochrome C [mitochondrion] + Sulfate [cytosol]
   Genes: SUOX
   Note: MM/TDV; r0140

31. 3-Mercaptopyruvate:Cyanide Sulfurtransferase (r0595), EC 2.8.1.2
   H+ + Sulfite + 3-Mercaptopyruvate → Pyruvate + Thiosulfate  (cytosol)
   Genes: (MPST) or (TST)

32. 3-Mercaptopyruvate:Cyanide Sulfurtransferase (HMR_6515), EC 2.8.1.2
   Sulfite + 3-Mercaptopyruvate → Pyruvate + Thiosulfate  (cytosol)
   Genes: (MPST) or (TST)
   KEGG R03105

33. 3-Mercaptolactate:NAD+ Oxidoreductase (MCLOR), EC 1.1.1.27
   NAD+ + 3-Mercaptolactate ⇌ H+ + NADH + 3-Mercaptopyruvate  (cytosol)
   Genes: (LDHAL6A) or (LDHA) or (LDHB) or (LDHC) or (UEVLD) or (LDHAL6B)

34. 3-Mercaptopyruvate Sulfurtransferase (MCPST), EC 2.8.1.2
   Hydrogen Cyanide + 3-Mercaptopyruvate → H+ + Pyruvate + Thiocyanate  (cytosol)
   Genes: MPST
   KEGG R03106
   Note: MM AMF. assay developed to find activity in red and white blood cells

35. 3-Sulfino-Alanine Transaminase (Irreversible), Mitochondrial (3SALATAim), EC 2.6.1.1
   H+ + 2-Oxoglutarate + 3-Sulfino-L-Alanine → L-Glutamate + 3-Sulfinopyruvate  (mitochondrion)
   Genes: GOT2
   Note: MM. activity measured in rat, 3-sulfinoalanine is substrate found in human brain

36. 3-Sulfinopyruvate Hydrolase (Spotaneous Reaction), Mitochondrial (3SPYRSPm), EC 3.13.1
   H2O + 3-Sulfinopyruvate → H+ + Pyruvate + Sulfite  (mitochondrion)

37. Sulfite:Oxygen Oxidoreductase (r0142), EC 1.8.3.1
   H2O + Oxygen + Sulfite → Hydrogen Peroxide + Sulfate  (mitochondrion)
   Genes: SUOX
   KEGG R00533

38. Cysteine Transaminase, Mitochondrial (CYSTAm), EC 2.6.1.3
   2-Oxoglutarate + L-Cysteine ⇌ L-Glutamate + 3-Mercaptopyruvate  (mitochondrion)
   Genes: GOT2

39. L-Cysteate:2-Oxoglutarate Aminotransferase, Mitochondrial (LCYSTATm), EC 2.6.1.1
   2-Oxoglutarate + L-Cysteic Acid ⇌ L-Glutamate + 3-Sulfonatopyruvate  (mitochondrion)
   Genes: GOT2
   Evidence: PMID 3346220
   Note: described in PMID: 3346220 and KEGG  MM

40. L-Sulfolactate Dehydrogenase (NAD+), Mitochondrial (SLDxm), EC 1.1.1.37
   NAD+ + (S)-3-Sulfonatolactate ⇌ H+ + NADH + 3-Sulfonatopyruvate  (mitochondrion)
   Genes: MDH2
   Note: AMF EC: 1.1.1.272

41. DNA (Cytosine-5-)-Methyltransferase, Nucleus (DNAMTn), EC 2.1.1.37
   S-Adenosyl-L-Methionine + DNA → S-Adenosyl-L-Homocysteine + H+ + DNA 5-Methylcytosine  (nucleus)
   Genes: (DNMT1) or (TRDMT1) or (DNMT3A) or (DNMT3B)

42. L-Sulfolactate Transport (Cytosol to Extracellular) (SLDt), EC 3.1.2.12
   (S)-3-Sulfonatolactate [cytosol] → (S)-3-Sulfonatolactate [extracellular space]

43. Virtual Reaction/Potential Definition (r0001)
   S-Adenosylmethioninamine → 5-Methylthioadenosine + Adenosylmethioninamine-Potential  (cytosol)

44. Putrescine:Oxygen Oxidoreductase (Deaminating) (r0281), EC 1.4.3.6
   H2O + Oxygen + Putrescine ⇌ Ammonium + Hydrogen Peroxide + 4-Aminobutanal  (extracellular space)
   Genes: AOC1
   KEGG R01151

45. Amino-Acid N-Acetyltransferase (RE2030M), EC 2.3.1.1
   Acetyl Coenzyme A + L-Methionine ⇌ H+ + CoA + N-Acetylmethionine  (mitochondrion)
   Genes: NAGS

46. Amino-Acid N-Acetyltransferase (RE2156M), EC 2.3.1.1
   Acetyl Coenzyme A + L-Cystathionine ⇌ H+ + CoA + N-Acetyl-L-Cystathionine  (mitochondrion)
   Genes: NAGS

47. Amino-Acid N-Acetyltransferase (RE2223M), EC 2.3.1.1
   Acetyl Coenzyme A + L-Cysteine ⇌ H+ + CoA + N-Acetyl-L-Cysteine  (mitochondrion)
   Genes: NAGS

48. RE3009C
   3'-Phosphoadenylyl Sulfate + Reduced Thioredoxin → 2 H+ + Adenosine 3,5-Bismonophosphate + Sulfite + Oxidized Thioredoxin  (cytosol)
   Genes: SULT1A3

49. Hypotaurine Oxidase, Extracellular (HYPTROXe)
   Oxygen + 2 Hypotaurine → 2 Taurine  (extracellular space)

50. Acireductone Synthase (Homo Sapiens) (DKMPPD3)
   H2O + 2,3-Diketo-5-Methylthio-1-Phosphopentane → H+ + Orthophosphate + 1,2-Dihydroxy-5-(Methylthio)Pent-1-En-3-One  (cytosol)
   Note: taken from RBC model

51. Acireductone Dixoygenase 1 (Homo Sapiens) (DKMPPD2)
   Oxygen + 1,2-Dihydroxy-5-(Methylthio)Pent-1-En-3-One → H+ + Formate + 2-Keto-4-Methylthiobutyrate  (cytosol)
   Note: taken from RBC model

52. L-Serine Ammonia-Lyase Ec:4.3.1.17 (r0060)
   L-Serine → Ammonium + Pyruvate  (cytosol)
   Genes: SDS

53. 5- (Methylthio)-2, 3-Dioxopentyl-Phosphate Phosphohydrolase (Isomerizing) (HMR_5387), EC 3.1.3.77
   H2O + 2,3-Diketo-5-Methylthio-1-Phosphopentane → Orthophosphate + 1,2-Dihydroxy-5-(Methylthio)Pent-1-En-3-One  (cytosol)
   Genes: ENOPH1
   KEGG R07395

54. 1, 2-Dihydroxy-5- (Methylthio)Pent-1-En-3-One:Oxygen Oxidoreductase (Formate- And Co-Forming) (HMR_5388), EC 1.13.11.53
   Oxygen + 1,2-Dihydroxy-5-(Methylthio)Pent-1-En-3-One → 2 H+ + Formate + Carbon Monoxide + 3-(Methylthio)Propionic Acid  (cytosol)
   Genes: ADI1
   KEGG R07363

55. 1, 2-Dihydroxy-5- (Methylthio)Pent-1-En-3-One:Oxygen Oxidoreductase (Formate-Forming) (HMR_5389), EC 1.13.11.54
   Oxygen + 1,2-Dihydroxy-5-(Methylthio)Pent-1-En-3-One → 2 H+ + Formate + 2-Keto-4-Methylthiobutyrate  (cytosol)
   Genes: ADI1
   KEGG R07364

Genes: SULT1A3, GOT1, GOT2, DNMT1, TRDMT1, DNMT3A, DNMT3B, LDHAL6A, LDHA, LDHB, LDHC, UEVLD, LDHAL6B, MPST, MAT1A, MAT2B, MAT2A, MTR, MDH1B, MDH1, MDH2, SUOX, TXNRD2, TXNRD1, CTH, LOC102724560, CBS, AOC1, TST, NAGS, ACY1, SDS, AHCYL1, AHCY, HNMT, DNMT3L, SARDH, DMGDH, ENOPH1, ADI1, IL4I1